Thiamine metabolism in Dialister succinatiphilus YIT 11850
Subsystem of 742743.3 (emmamglass/ProbioticsAndWomensHealth), a genome-scale metabolic model of Dialister succinatiphilus YIT 11850. It holds 7 reactions and 8 genes.
The model file names no subsystems; reactions are grouped by the subsystem or pathway that their identifiers have in BiGG, VMH, KEGG or MetaCyc, so a group may be only a fragment of its pathway.
Identifiers like dho:Dia5BBH33_02040 are KEGG genes, often of other species, which seem to stand in for this genome's matching genes.

1. Hydroxymethylpyrimidine Kinase (Phosphorylating), EC 2.7.1.49
   Toxopyrimidine + ATP ⇌ ADP + H+ + 4-Amino-5-phosphomethyl-2-methylpyrimidine  (cytosol)
   Genes: dho:Dia5BBH33_02040

2. Hydroxymethylpyrimidine Phosphokinase, EC 2.7.4.7
   4-Amino-5-phosphomethyl-2-methylpyrimidine + ATP ⇌ 4-Amino-2-methyl-5-diphosphomethylpyrimidine + ADP  (cytosol)
   Genes: dho:Dia5BBH33_02040

3. Tmp-Ppase, EC 2.5.1.3
   4-Methyl-5--2-phosphoethyl-thiazole + H+ + 4-Amino-2-methyl-5-diphosphomethylpyrimidine ⇌ PPi + Thiamine phosphate  (cytosol)
   Genes: dho:Dia5BBH33_12220

4. Rxnqt-4191.D, EC 3.1.3.-, 3.1.3.100, 3.1.3.2
   Thiamine phosphate + H2O → Thiamin + Phosphate + H+  (cytosol)
   Genes: llm:llmg_1854 or psuu:Psuf_007680 or dho:Dia5BBH33_09130

5. ATP:thiamin-phosphate phosphotransferase, EC 2.7.4.16
   ATP + Thiamine phosphate → ADP + TPP  (cytosol)
   Genes: pchi:PC41400_04875 or dho:Dia5BBH33_11220

6. Thiamin Diphosphate Phosphohydrolase, EC 3.6.1.15
   H2O + TPP ⇌ Phosphate + H+ + Thiamine phosphate  (cytosol)
   Genes: psuu:Psuf_007680 or dho:Dia5BBH33_09130

7. Hydroxyethylthiazole Kinase, EC 2.7.1.50
   4-Methyl-5--2-hydroxyethyl-thiazole + ATP ⇌ ADP + H+ + 4-Methyl-5--2-phosphoethyl-thiazole  (cytosol)
   Genes: dho:Dia5BBH33_12230

Genes: llm:llmg_1854, psuu:Psuf_007680, dho:Dia5BBH33_09130, dho:Dia5BBH33_02040, dho:Dia5BBH33_12220, pchi:PC41400_04875, dho:Dia5BBH33_11220, dho:Dia5BBH33_12230